# beta-Lactam resistance - Haemophilus influenzae R2866 (nontypeable)
KEGG pathway hiz01501
Organism: Haemophilus influenzae R2866 (nontypeable) (Prokaryotes > Bacteria > other Gammaproteobacteria > Haemophilus)
Genes are placed on KEGG's reference pathway by orthology. The organism may not use every step.
Class: Human Diseases > Drug resistance: antimicrobial

The beta-lactam antibiotics are the most widely used group of antibiotics, which exert their effect by interfering with the structural crosslinking of peptidoglycans in bacterial cell walls. Over the past decades, a rapid increase in the number of beta-lactam-resistant clinical isolates is observed. Bacterial resistance to beta-lactam antibiotics can be achieved by any of the following strategies: producing inactivating enzymes called beta-lactamases, altering the beta-lactam targets of penicillin-binding proteins (PBPs), reducing transport of beta-lactams into the periplasmic space via changes in porins, and using the mechanisms for exclusion of beta-lactams by way of efflux pumps. Resistance may result from intrinsic properties of organisms, through gene mutations, and through plasmid- and transposon-specified genes.

Interactions and regulation (reference wiring, genes placed by orthology):
* acrR represses expression of acrA and acrB.
* bla inhibits beta-Lactam antibiotics.
* beta-Lactam antibiotics inhibits ponA, mrdA, ftsI and the complex of acrB + acrA.
* beta-Lactam antibiotics indirectly activates ampG and oppA group (oppA, oppB, oppC, oppD, oppF).
* oppA group indirectly activates nagZ.
* ampG indirectly activates nagZ.

Genes:
* ampG (R2866_0223): Peptidoglycan permease AmpG [K08218]
* nagZ (R2866_1422): Beta-hexosaminidase [K01207; EC 3.2.1.52]
* oppA (R2866_1276): Oligopeptide ABC transporter, periplasmic-binding protein OppA [K15580]
* oppB (R2866_1277): Oligopeptide ABC transporter, permease protein OppB [K15581]
* oppC (R2866_1278): Oligopeptide ABC transporter, permease protein OppC [K15582]
* oppD (R2866_1279): Oligopeptide ABC transporter, ATP-binding protein OppD [K15583]
* oppF (R2866_1280): Oligopeptide ABC transporter, ATP-binding protein OppF [K10823]
* acrR (R2866_1489): Putative transcriptional regulator AcrR [K18136]
* acrA (R2866_1488): Multidrug efflux system protein AcrA [K03585]
* acrB (R2866_1487): Multidrug efflux system protein AcrB [K18138]
* ponA (R2866_0135): Penicillin-binding protein 1A (PBP 1a) [K05366; EC 2.4.99.28, 3.4.16.4]
* mrdA (R2866_0673): Penicillin-binding protein 2 [K05515; EC 3.4.16.4]
* ftsI (R2866_1269): Peptidoglycan synthetase FtsI [K03587; EC 3.4.16.4]
* bla (R2866_0574): beta-lactamase [K18698; EC 3.5.2.6]
